Valine, leucine, and isoleucine metabolism in Synechococcus elongatus PCC 7942 = FACHB-805
Subsystem of iMS837_ALA_glucose (SBGlab/GEM-Synechococcus-elongatus-PCC-7942-iMS837), a genome-scale metabolic model of Synechococcus elongatus PCC 7942 = FACHB-805. It holds 9 reactions and 5 genes.
The model file names no subsystems; reactions are grouped by the subsystem or pathway that their identifiers have in BiGG, VMH, KEGG or MetaCyc, so a group may be only a fragment of its pathway.

- L-Leucine + 2-Oxoglutarate <-> 4-Methyl-2-oxopentanoate + L-Glutamate in the cytosol. Leucine transaminase (EC 2.6.1.42, 2.6.1.6, 2.6.1.67), encoded by Synpcc7942_1029.
- 2-Oxoglutarate + L-Isoleucine <-> L-Glutamate + (S)-3-Methyl-2-oxopentanoic acid in the cytosol. Isoleucine transaminase (EC 2.6.1.42), encoded by Synpcc7942_1029.
- L-Valine + 2-Oxoglutarate <-> L-Glutamate + 3-Methyl-2-oxobutanoic acid in the cytosol. Valine transaminase (EC 2.6.1.42, 2.6.1.6), encoded by Synpcc7942_1029.
- L-Alanine + 3-Methyl-2-oxobutanoic acid -> Pyruvate + L-Valine in the cytosol. Valine-pyruvate aminotransferase (EC 2.6.1.66), encoded by Synpcc7942_2258.
- H2O + Acetyl-CoA + 3-Methyl-2-oxobutanoic acid -> CoA + H+ + (2S)-2-Isopropylmalate in the cytosol. 2-isopropylmalate synthase (EC 2.3.3.13), encoded by Synpcc7942_0428.
- 2,3-Dihydroxy-3-methylbutanoate -> H2O + 3-Methyl-2-oxobutanoic acid in the cytosol. Dihydroxy-acid dehydratase (2,3-dihydroxy-3-methylbutanoate) (EC 4.2.1.9), encoded by Synpcc7942_0626.
- (R)-2,3-Dihydroxy-3-methylpentanoate -> H2O + (S)-3-Methyl-2-oxopentanoic acid in the cytosol. Dihydroxy-acid dehydratase (2,3-dihydroxy-3-methylpentanoate) (EC 4.2.1.9), encoded by Synpcc7942_0626.
- (2R,3S)-3-Isopropylmalate + NAD+ -> (2S)-2-Isopropyl-3-oxosuccinate + NADH + H+ in the cytosol. 3-isopropylmalate dehydrogenase (EC 1.1.1.85), encoded by Synpcc7942_1505.
- (2S)-2-Isopropyl-3-oxosuccinate + H+ -> CO2 + 4-Methyl-2-oxopentanoate in the cytosol. 2-Oxo-4-methyl-3-carboxypentanoate decarboxylation (EC 1.1.1.85), no gene assigned.

Genes: Synpcc7942_1029, Synpcc7942_2258, Synpcc7942_0626, Synpcc7942_0428, Synpcc7942_1505